Transport, Outer Membrane Porin in an organism or community that the file does not name
Subsystem of SRR9222463.asm1 (Gibbons-Lab/2021_microbiome_course_data), a genome-scale metabolic model of an organism or community that the file does not name. It holds 83 reactions and 7 genes.
The model file names no subsystems; reactions are grouped by the subsystem or pathway that their identifiers have in BiGG, VMH, KEGG or MetaCyc, so a group may be only a fragment of its pathway.

1. 23cAMP transport via diffusion (extracellular to periplasm)
   2',3'-Cyclic AMP [extracellular space] <=> 2',3'-Cyclic AMP [periplasm]

2. 23cCMP transport via diffusion (extracellular to periplasm)
   2',3'-Cyclic CMP [extracellular space] <=> 2',3'-Cyclic CMP [periplasm]

3. 23cGMP transport via diffusion (extracellular to periplasm)
   2',3'-Cyclic GMP [extracellular space] <=> 2',3'-Cyclic GMP [periplasm]

4. 23cUMP transport via diffusion (extracellular to periplasm)
   2',3'-Cyclic UMP [extracellular space] <=> 2',3'-Cyclic UMP [periplasm]

5. 4-aminobutyrate transport via diffusion (extracellular to periplasm)
   4-Aminobutanoate [extracellular space] <=> 4-Aminobutanoate [periplasm]

6. N-Acetyl-D-glucosamine transport via diffusion (extracellular to periplasm)
   N-Acetyl-D-glucosamine [extracellular space] <=> N-Acetyl-D-glucosamine [periplasm]

7. N-acetylmuramate transport via diffusion (extracellular to periplasm)
   N-Acetylmuramate [extracellular space] => N-Acetylmuramate [periplasm]

8. Acetate transport via diffusion (extracellular to periplasm)
   Acetate [extracellular space] <=> Acetate [periplasm]

9. Adenine transport via diffusion (extracellular to periplasm)
   Adenine [extracellular space] <=> Adenine [periplasm]

10. AEP transport via diffusion extracellular to periplasm
   2-Aminoethylphosphonate [extracellular space] <=> 2-Aminoethylphosphonate [periplasm]

11. L-alanine transport via diffusion (extracellular to periplasm)
   L-Alanine [extracellular space] <=> L-Alanine [periplasm]

12. Allose transport via diffusion (extracellular to periplasm)
   D-Allose [extracellular space] <=> D-Allose [periplasm]

13. GlcNAc-anhMurNAc transport via diffusion (extracellular to periplasm)
   N-Acetyl-D-glucosamine(anhydrous)N-Acetylmuramic acid [extracellular space] <=> N-Acetyl-D-glucosamine(anhydrous)N-Acetylmuramic acid [periplasm]

14. Arbutin transport via diffusion (extracellular to periplasm)
   Arbutin [extracellular space] => Arbutin [periplasm]

15. L-arginine transport via diffusion (extracellular to periplasm)
   L-Arginine [extracellular space] <=> L-Arginine [periplasm]

16. L-asparagine transport via diffusion (extracellular to periplasm)
   L-Asparagine [extracellular space] <=> L-Asparagine [periplasm]

17. Calcium (Ca+2) transport via diffusion (extracellular to periplasm), EC 3.6.3.8
   Calcium [extracellular space] <=> Calcium [periplasm]
   Genes: k79_25_51

18. Cadmium (Cd+2) transport via diffusion (extracellular to periplasm)
   Cadmium [extracellular space] <=> Cadmium [periplasm]

19. Chitobiose transport via diffusion (extracellular to periplasm)
   N,N'-diacetylchitobiose [extracellular space] <=> N,N'-diacetylchitobiose [periplasm]

20. Cellobiose transport transport via diffusion extracellular to periplasm
   Cellobiose [extracellular space] <=> Cellobiose [periplasm]

21. Chloramphenicol transport via diffusion (extracellular to periplasm)
   Chloramphenicol [extracellular space] <=> Chloramphenicol [periplasm]

22. CO2 transport via diffusion (extracellular to periplasm)
   CO2 [extracellular space] <=> CO2 [periplasm]
   Genes: none (spontaneous)

23. L-carnitine transport via diffusion (extracellular to periplasm)
   L-Carnitine [extracellular space] <=> L-Carnitine [periplasm]

24. Cytidine transport via diffusion (extracellular to periplasm)
   Cytidine [extracellular space] <=> Cytidine [periplasm]

25. D-Alanine transport via diffusion (extracellular to periplasm)
   D-Alanine [extracellular space] <=> D-Alanine [periplasm]

26. DAMP transport via diffusion (extracellular to periplasm)
   DAMP [extracellular space] <=> DAMP [periplasm]

27. DCMP transport via diffusion (extracellular to periplasm)
   DCMP [extracellular space] <=> DCMP [periplasm]

28. 2-dehydro-3-deoxy-D-gluconate transport via diffusion (extracellular to periplasm)
   2-Dehydro-3-deoxy-D-gluconate [extracellular space] <=> 2-Dehydro-3-deoxy-D-gluconate [periplasm]

29. DTMP transport via diffusion (extracellular to periplasm)
   DTMP [extracellular space] <=> DTMP [periplasm]

30. DUMP transport via diffusion (extracellular to periplasm)
   DUMP [extracellular space] <=> DUMP [periplasm]

31. Iron (II) transport via diffusion (extracellular to periplasm)
   Fe2+ [extracellular space] <=> Fe2+ [periplasm]
   Genes: k79_104_46

32. Glycero-3-phosphocholine transport via diffusion (extracellular to periplasm)
   Sn-Glycero-3-phosphocholine [extracellular space] <=> Sn-Glycero-3-phosphocholine [periplasm]

33. Glycero-3-phosphoethanolamine transport via diffusion (extracellular to periplasm)
   Sn-Glycero-3-phosphoethanolamine [extracellular space] <=> Sn-Glycero-3-phosphoethanolamine [periplasm]

34. Glycerophoglycerol transport via diffusion (extracellular to periplasm)
   Glycerophosphoglycerol [extracellular space] <=> Glycerophosphoglycerol [periplasm]

35. Glycero-3-phospho-1-inositol transport via diffusion (extracellular to periplasm)
   Sn-Glycero-3-phospho-1-inositol [extracellular space] <=> Sn-Glycero-3-phospho-1-inositol [periplasm]

36. Glycerophosphserine transport via diffusion (extracellular to periplasm)
   Glycerophosphoserine [extracellular space] <=> Glycerophosphoserine [periplasm]

37. D-glucuronat transport via diffusion (extracellular to periplasm)
   D-Glucuronate [extracellular space] <=> D-Glucuronate [periplasm]

38. L-glutamine transport via diffusion (extracellular to periplasm)
   L-Glutamine [extracellular space] <=> L-Glutamine [periplasm]

39. Glycerol-2-phosphate transport via diffusion (extracellular to periplasm)
   Glycerol 2-phosphate [extracellular space] <=> Glycerol 2-phosphate [periplasm]

40. Glycine transport via diffusion (extracellular to periplasm)
   Glycine [extracellular space] <=> Glycine [periplasm]

41. Guanosine transport via diffusion (extracellular to periplasm)
   Guanosine [extracellular space] <=> Guanosine [periplasm]

42. H2O transport via diffusion (extracellular to periplasm)
   H2O [extracellular space] <=> H2O [periplasm]
   Genes: none (spontaneous)

43. H2s transport via diffusion (extracellular to periplasm)
   Hydrogen sulfide [extracellular space] <=> Hydrogen sulfide [periplasm]

44. Hydrogen transport via diffusion (extracellular to periplasm)
   Hydrogen [extracellular space] <=> Hydrogen [periplasm]
   Genes: k79_73_10 and k79_73_11 and k79_73_2

45. Mercury (Hg+2) transport via diffusion (extracellular to periplasm)
   Mercury charged 2 [extracellular space] <=> Mercury charged 2 [periplasm]

46. L-histidine transport via diffusion (extracellular to periplasm)
   L-Histidine [extracellular space] <=> L-Histidine [periplasm]

47. Inositol transport via diffusion (extracellular to periplasm)
   Myo-Inositol [extracellular space] <=> Myo-Inositol [periplasm]

48. L-alanyl-L-glutamate transport via diffusion (extracellular to periplasm)
   L-alanine-L-glutamate [extracellular space] <=> L-alanine-L-glutamate [periplasm]

49. Lactose transport via diffusion (extracellular to periplasm)
   Lactose [extracellular space] <=> Lactose [periplasm]

50. L-lysine transport via diffusion (extracellular to periplasm)
   L-Lysine [extracellular space] <=> L-Lysine [periplasm]

51. 2-O-alpha-mannosyl-D-glycerate transport via diffusion (extracellular to periplasm)
   2(alpha-D-Mannosyl)-D-glycerate [extracellular space] <=> 2(alpha-D-Mannosyl)-D-glycerate [periplasm]

52. D-mannose transport via diffusion (extracellular to periplasm)
   D-Mannose [extracellular space] <=> D-Mannose [periplasm]

53. Methanol transport via diffusion (extracellular to periplasm)
   Methanol [extracellular space] <=> Methanol [periplasm]
   Genes: none (spontaneous)

54. D-methionine transport via diffusion (extracellular to periplasm)
   D-Methionine [extracellular space] <=> D-Methionine [periplasm]

55. Magnesium (Mg+2) transport via diffusion (extracellular to periplasm)
   Magnesium [extracellular space] <=> Magnesium [periplasm]
   Genes: k79_104_65

56. Ammonia transport via diffusion (extracellular to periplasm)
   Ammonium [extracellular space] <=> Ammonium [periplasm]
   Genes: none (spontaneous)

57. Nickel transport via diffusion (extracellular to periplasm)
   Nickel [extracellular space] <=> Nickel [periplasm]

58. NMN transport via diffusion (extracellular to periplasm)
   NMN [extracellular space] <=> NMN [periplasm]

59. Nitrite transport via diffusion (extracellular to periplasm)
   Nitrite [extracellular space] <=> Nitrite [periplasm]

60. Nitrate transport via diffusion (extracellular to periplasm)
   Nitrate [extracellular space] <=> Nitrate [periplasm]

61. Oxygen transport via diffusion (extracellular to periplasm)
   O2 [extracellular space] <=> O2 [periplasm]
   Genes: none (spontaneous)

62. Ornithine transport via diffusion (extracellular to periplasm)
   Ornithine [extracellular space] <=> Ornithine [periplasm]

63. Phenethylacetaldehyde transport via diffusion (extracellular to periplasm)
   Phenylacetaldehyde [extracellular space] <=> Phenylacetaldehyde [periplasm]

64. Phenethylamine transport via diffusion (extracellular to periplasm)
   Phenethylamine [extracellular space] <=> Phenethylamine [periplasm]

65. L-Prolinylglycine transport via diffusion (extracellular to periplasm)
   L-Prolinylglycine [extracellular space] <=> L-Prolinylglycine [periplasm]

66. L-proline transport via diffusion (extracellular to periplasm)
   L-Proline [extracellular space] <=> L-Proline [periplasm]

67. Pseudouridine transport via diffusion (extracellular to periplasm)
   Pseudouridine [extracellular space] <=> Pseudouridine [periplasm]

68. Putrescine transport via diffusion (extracellular to periplasm)
   Putrescine [extracellular space] <=> Putrescine [periplasm]

69. Ribose 5-phosphate transport via diffusion (extracellular to periplasm)
   Alpha-D-Ribose 5-phosphate [extracellular space] <=> Alpha-D-Ribose 5-phosphate [periplasm]

70. Raffinose transport transport via diffusion extracellular to periplasm
   Raffinose [extracellular space] <=> Raffinose [periplasm]

71. Selenate transport via diffusion (extracellular to periplasm)
   Selenate [extracellular space] <=> Selenate [periplasm]

72. Selenite transport via diffusion (extracellular to periplasm)
   Selenite [extracellular space] <=> Selenite [periplasm]

73. Sulfite transport via diffusion (extracellular to periplasm)
   Sulfite [extracellular space] <=> Sulfite [periplasm]

74. Sulfate transport via diffusion (extracellular to periplasm)
   Sulfate [extracellular space] <=> Sulfate [periplasm]
   Genes: k79_50_33

75. Sucrose transport transport via diffusion (extracellular to periplasm)
   Sucrose [extracellular space] <=> Sucrose [periplasm]

76. D Tagatose transport via diffusion extracellular to periplasm
   D-Tagatose [extracellular space] <=> D-Tagatose [periplasm]

77. Tetrathionate transport via diffusion extracellular to periplasm
   Tetrathionate [extracellular space] <=> Tetrathionate [periplasm]

78. Phospho-L-threonine transport via diffusion (extracellular to periplasm)
   L-Threonine O-3-phosphate [extracellular space] <=> L-Threonine O-3-phosphate [periplasm]

79. Trehalose transport via diffusion (extracellular to periplasm)
   Trehalose [extracellular space] <=> Trehalose [periplasm]

80. UDPglucose transport via diffusion (extracellular to periplasm)
   UDPglucose [extracellular space] <=> UDPglucose [periplasm]

81. Uric acid transport
   Urate [extracellular space] <=> Urate [periplasm]

82. Xanthine transport via diffusion (extracellular to periplasm)
   Xanthine [extracellular space] <=> Xanthine [periplasm]

83. D-xylose transport via diffusion (extracellular to periplasm)
   D-Xylose [extracellular space] <=> D-Xylose [periplasm]

Genes: k79_25_51, k79_104_46, k79_73_10, k79_73_11, k79_73_2, k79_104_65, k79_50_33